# Inositol phosphate metabolism - Synechococcus sp. WH 8109
KEGG pathway syh00562
Organism: Synechococcus sp. WH 8109 (Prokaryotes > Bacteria > Cyanobacteriota > Synechococcus)
The steps and any description are KEGG's general ones. This genome's genes are matched to them by orthology.
Class: Metabolism > Carbohydrate metabolism

Reactions:
- 1D-myo-Inositol 3-phosphate => myo-Inositol. 1D-myo-Inositol 3-phosphate + H2O <=> myo-Inositol + Orthophosphate (R01187, EC 3.1.3.25). Catalysed by myo-inositol-1(or 4)-monophosphatase: Syncc8109_1262, Syncc8109_2424.
- Inositol 1-phosphate => myo-Inositol. Inositol 1-phosphate + H2O <=> myo-Inositol + Orthophosphate (R01185, EC 3.1.3.25). Catalysed by myo-inositol-1(or 4)-monophosphatase: Syncc8109_1262, Syncc8109_2424.
- Glycerone phosphate => D-Glyceraldehyde 3-phosphate. D-Glyceraldehyde 3-phosphate <=> Glycerone phosphate (R01015, EC 5.3.1.1). Catalysed by triosephosphate isomerase (TIM): tpiA (Syncc8109_0858).
- myo-Inositol 4-phosphate => myo-Inositol. myo-Inositol 4-phosphate + H2O <=> myo-Inositol + Orthophosphate (R01186, EC 3.1.3.25). Catalysed by myo-inositol-1(or 4)-monophosphatase: Syncc8109_1262, Syncc8109_2424.
